# Acarbose and validamycin biosynthesis - Polaribacter sp. ALD11
KEGG pathway poa00525
Organism: Polaribacter sp. ALD11 (Prokaryotes > Bacteria > Bacteroidota > Polaribacter)
The steps and any description are KEGG's general ones. This genome's genes are matched to them by orthology.
Only part of this genome's gene assignments is listed here.
Class: Metabolism > Biosynthesis of other secondary metabolites

## Reactions
* D-Glucose 1-phosphate => dTDP-glucose. dTTP + D-Glucose 1-phosphate <=> Diphosphate + dTDP-glucose (R02328, EC 2.7.7.24). Catalysed by glucose-1-phosphate thymidylyltransferase: rfbA (CW731_07995), CW731_09395.
* dTDP-glucose => dTDP-4-oxo-6-deoxy-D-glucose. dTDP-glucose <=> dTDP-4-oxo-6-deoxy-D-glucose + H2O (R06513, EC 4.2.1.46). Catalysed by dTDP-glucose 4,6-dehydratase: rfbB (CW731_08000).
